1134687.230 (emmamglass/ProbioticsAndWomensHealth): Phenylalanine, tyrosine and tryptophan biosynthesis
Organism: Klebsiella michiganensis
25 reactions and 53 genes.
The model file names no subsystems; reactions are grouped by the subsystem or pathway that their identifiers have in BiGG, VMH, KEGG or MetaCyc, so a group may be only a fragment of its pathway.
The model names genes by KEGG entries, such as ppz:H045_04115. These are probably homologs, not this organism's own genes.

reaction | equation | compartment | EC | gene rule | PMID
L-Arogenate hydro-lyase (decarboxylating) | H+ + Pretyrosine -> H2O + CO2 + L-Phenylalanine | cytosol | 4.2.1.51, 4.2.1.91 | ppz:H045_04115 or cvc:BKX93_14295 or vfi:VF_1270 or pkt:AT984_21235 or paed:G5B38_01345 or ful:C4N20_13790 or pub:SAR11_1068 or bra:BRADO3810 or sbh:SBI_02924 or brs:S23_35510 or kox:KOX_00340 or azr:CJ010_03365 or vsa:VSAL_I1534 or rhz:RHPLAN_60260 or apm:HIMB5_00007260 or bbay:A4V04_08065 or fva:FV113G1_16900 or bvv:BHK69_04885 or pfz:AV641_12280 or paeg:AI22_25960 or kma:B9H00_07035 or kox:KOX_00030 or pla:Plav_0286 | -
Dahpsyn-Rxn.N | D-Erythrose4-phosphate + H2O + Phosphoenolpyruvate -> DAHP + Phosphate | cytosol | 2.5.1.54, 4.1.2.15 | kox:KOX_00045 or kox:KOX_14760 or kom:HR38_21155 | -
3-Dehydroquinate-Synthase-Rxn.D | DAHP -> Phosphate + 5-Dehydroquinate | cytosol | 4.2.3.4 | kox:KOX_04605 | -
L-quinate:NADP+ 3-oxidoreductase | NADP + Quinate <-> NADPH + H+ + 5-Dehydroquinate | cytosol | 1.1.1.282 | koc:AB185_31610 | -
L-Quinate:Nad+ 3-Oxidoreductase | Quinate + NAD <-> 5-Dehydroquinate + NADH + H+ | cytosol | 1.1.1.24, 1.1.1.282 | koc:AB185_31610 | -
3-DEHYDROQUINATE-DEHYDRATASE-RXN | 5-Dehydroquinate <-> H2O + 3-Dehydroshikimate | cytosol | 4.2.1.10 | kox:KOX_10820 | -
Shikimate 5-Dehydrogenase | NADP + Shikimate <-> NADPH + H+ + 3-Dehydroshikimate | cytosol | 1.1.1.25, 1.1.1.282 | koc:AB185_29590 or kom:HR38_21020 or ptp:RCA23_c30470 or koc:AB185_31610 or kox:KOX_04180 or kox:KOX_08090 | -
shikimate:NAD+ 3-oxidoreductase | NAD + Shikimate <-> NADH + H+ + 3-Dehydroshikimate | cytosol | 1.1.1.-, 1.1.1.282 | koc:AB185_31610 | -
2-amino-3,7-dideoxy-D-threo-hept-6-ulosonate synthase | 6-deoxy-5-ketofructose 1-phosphate + L-Aspartate4-semialdehyde <-> Hydroxypyruvaldehyde phosphate + 2-Amino-3,7-dideoxy-D-threo-hept-6-ulosonic acid | cytosol | 2.2.1.-, 2.2.1.10, 4.1.2.- | dov:DSCO28_33870 | -
ATP:shikimate 3-phosphotransferase | Shikimate + ATP <-> ADP + H+ + 3-phosphoshikimate | cytosol | 2.7.1.71 | kox:KOX_04610 or kox:KOX_12410 | -
3-Phosphoshikimate 1-Carboxyvinyltransferase | Phosphoenolpyruvate + 3-phosphoshikimate -> 5-O--1-Carboxyvinyl-3-phosphoshikimate + Phosphate | cytosol | 2.5.1.19 | koc:AB185_26460 | -
Chorismate Synthase | 5-O--1-Carboxyvinyl-3-phosphoshikimate -> Chorismate + Phosphate | cytosol | 4.2.3.5 | kox:KOX_26635 or clap:NCTC11466_01257 or brv:CFK39_00005 | -
ANS | L-Glutamine + Chorismate -> Pyruvate + L-Glutamate + H+ + Anthranilate | cytosol | 4.1.3.27 | koe:A225_2525 or kox:KOX_18340 | -
ANPRT | Anthranilate + PRPP -> N-5-phosphoribosyl-anthranilate + PPi + H+ | cytosol | 2.4.2.18 | daa:AKL17_1428 or kox:KOX_18340 or reh:H16_A0356 | -
Pra Isomerase | N-5-phosphoribosyl-anthranilate <-> 1-(2-carboxyphenylamino)-1-deoxyribulose 5-phosphate | cytosol | 5.3.1.24 | kom:HR38_16625 | -
1-(2-Carboxyphenylamino)-1-deoxy-D-ribulose-5-phosphate | 1-(2-carboxyphenylamino)-1-deoxyribulose 5-phosphate + H+ -> H2O + CO2 + Indoleglycerol phosphate | cytosol | 4.1.1.48 | kom:HR38_16625 | -
(1S,2R)-1-C-(Indol-3-Yl)Glycerol 3-Phosphate D-Glyceraldehyde-3-Phosphate-Lyase | Indoleglycerol phosphate <-> indol + Glyceraldehyde3-phosphate | cytosol | 4.1.2.8, 4.2.1.20 | koc:AB185_23865 or koc:AB185_23870 | -
L-Serine hydro-lyase (adding indoleglycerol-phosphate) | L-Serine + indol -> L-Tryptophan + H2O | cytosol | 4.2.1.122, 4.2.1.20 | koc:AB185_23865 or koc:AB185_23870 | -
Chorismate Pyruvate-Lyase (Amino-Accepting; Anthranilate-Forming) | NH3 + Chorismate -> H2O + Pyruvate + H+ + Anthranilate | cytosol | 4.1.3.27 | koe:A225_2525 or kox:KOX_18340 | -
Chorismate Mutase | Chorismate -> Prephenate | cytosol | 5.4.99.5 | kll:BJF97_13055 or kox:KOX_00030 or kox:KOX_00040 | -
Prephenate Dehydratase | Prephenate + H+ -> Phenylpyruvate + H2O + CO2 | cytosol | 4.2.1.51, 4.2.1.91 | ppz:H045_04115 or cvc:BKX93_14295 or vfi:VF_1270 or pkt:AT984_21235 or paed:G5B38_01345 or ful:C4N20_13790 or pub:SAR11_1068 or bra:BRADO3810 or sbh:SBI_02924 or brs:S23_35510 or kox:KOX_00340 or azr:CJ010_03365 or vsa:VSAL_I1534 or rhz:RHPLAN_60260 or apm:HIMB5_00007260 or bbay:A4V04_08065 or fva:FV113G1_16900 or bvv:BHK69_04885 or pfz:AV641_12280 or paeg:AI22_25960 or kma:B9H00_07035 or kox:KOX_00030 or pla:Plav_0286 | -
L-arogenate:2-oxoglutarate aminotransferase | Oxaloacetate + Pretyrosine <-> L-Aspartate + Prephenate | cytosol | 2.6.1.57, 2.6.1.78 | kom:HR38_06990 | -
Prephenate Dehydrogenase | NAD + Prephenate -> NADH + CO2 + p-hydroxyphenylpyruvate | cytosol | 1.3.1.12 | kox:KOX_00040 | -
Shikimate:Pyrroloquinoline-Quinone 3-Oxidoreductase | Pyrroloquinoline-quinone + Shikimate -> PQQH2 + 3-Dehydroshikimate | cytosol | 1.1.5.8, 1.1.99.25 | koc:AB185_19520 or kox:KOX_19605 | -
Quinate:Pyrroloquinoline-Quinone 3-Oxidoreductase | Quinate + Pyrroloquinoline-quinone -> 5-Dehydroquinate + PQQH2 | cytosol | 1.1.5.8, 1.1.99.25 | koc:AB185_19520 or kox:KOX_19605 | -